Corynebacterium glutamicum ATCC 13032 SEED model (ModelSEED/ProjectNotebooks): Beta-Glucoside Metabolism
Organism: Corynebacterium glutamicum ATCC 13032
3 reactions and 2 genes.

reaction | equation | compartment | EC | gene rule | PMID
rxn03482: Salicin 6-phosphate glucohydrolase | H2O + Salicin-6P <=> beta-D-Glucose 6-phosphate + Saligenin | cytosol | 3.2.1.86 | peg.2745 | -
rxn03481: Arbutin 6-phosphate glucohydrolase | H2O + Arbutin-6P <=> Quinol + beta-D-Glucose 6-phosphate | cytosol | 3.2.1.86 | peg.2745 | -
rxn00020: beta-D-Glucoside glucohydrolase | H2O + CELB <=> 2 beta-D-Glucose | cytosol | 3.2.1.21 | peg.360 | -